Pseudomonas_aeruginosa_PAO1_SEED_model (yw595/SEED): Reactions with no subsystem (part 1 of 4)
Organism: Pseudomonas aeruginosa PAO1
656 reactions and 461 genes.

reaction | equation | compartment | EC | gene rule | PMID
PIt8 | Phosphate [extracellular] + 3 Na+_Na [extracellular] ⇌ Phosphate [cytosol] + 3 Na+_Na [cytosol] | several | 2.A.58.-.- | (peg.4819) or (peg.5470) | -
GLUt4i | L-Glutamate [extracellular] + Na+_Na [extracellular] ⇌ L-Glutamate [cytosol] + Na+_Na [cytosol] | several | - | peg.3176 | -
aminopeptidase | H2O + gly-glu-L ⇌ L-Glutamate + Glycine | cytosol | - | (peg.2748) or (peg.3083) or (peg.3323) or (peg.3657) or (peg.3830) | -
4-Aminobutanoate:2-oxoglutarate aminotransferase | 2-Oxoglutarate + GABA ⇌ L-Glutamate + 4-Oxobutanoate | cytosol | 2.6.1.19 | peg.267 | -
glutathione hydralase (periplasmic) | H2O + GSH ⇌ L-Glutamate + Cys-Gly | cytosol | 2.3.2.2 | (peg.1339) or (peg.164) or (peg.362) | -
(5-Glutamyl)-peptide:amino-acid 5-glutamyltransferase | L-Glutamate + L-3-Cyanoalanine ⇌ H2O + gamma-Glutamyl-beta-cyanoalanine | cytosol | 2.3.2.2 | (peg.1339) or (peg.164) or (peg.362) | -
aminopeptidase | H2O + ala-L-glu-L ⇌ L-Glutamate + L-Alanine | cytosol | - | (peg.2748) or (peg.3083) or (peg.3323) or (peg.3657) or (peg.3830) | -
GLUt2 | L-Glutamate [extracellular] + H+ [extracellular] ⇌ L-Glutamate [cytosol] + H+ [cytosol] | several | - | peg.5476 | -
(5-Glutamyl)-peptide:amino-acid 5-glutamyltransferase | L-Glutamate + H+ + L-3-Cyanoalanine → H2O + CO2 + gamma-Glutamyl-3-aminopropiononitrile | cytosol | 2.3.2.2 | (peg.1339) or (peg.164) or (peg.362) | -
4-Hydroxy-L-glutamate:2-oxoglutarate aminotransferase | 2-Oxoglutarate + 4-Hydroxy-L-glutamate ⇌ L-Glutamate + 4-Hydroxy-2-oxoglutarate | cytosol | 2.6.1.23 | (peg.1655) or (peg.5280) or (peg.871) | -
10-Formyltetrahydrofolate:L-glutamate ligase (ADP-forming) | ATP + L-Glutamate + 10-Formyltetrahydrofolate → ADP + Phosphate + H+ + 10-Formyl-THF-L-glutamate | cytosol | 6.3.2.12 | peg.3111 | -
Biomass | 34.7965 H2O + 40.1701 ATP + 0.00389105 NAD + 0.00389105 NADP + 0.00389105 CoA + 0.00389105 FAD + 0.00389105 Pyridoxal phosphate + 0.00389105 S-Adenosyl-L-methionine + 0.256013 L-Glutamate + 0.00389105 Heme + 0.00389105 Mn2+ + 0.595803 Glycine + 0.00389105 Zn2+ + 0.500058 L-Alanine + 0.209101 GTP + 0.333546 L-Lysine + 0.234679 L-Aspartate + 0.00389105 GSH + 0.00389105 Sulfate + 0.288275 L-Arginine + 0.129877 CTP + 0.256013 L-Glutamine + 0.209702 L-Serine + 0.00389105 TPP + 0.00389105 Cu2+ + 0.149341 L-Methionine + 0.140267 UTP + 0.00389105 Ca2+ + 0.0551573 L-Tryptophan + 0.180562 L-Phenylalanine + 0.134251 L-Tyrosine + 0.0889802 L-Cysteine + 0.00389105 Tetrahydrofolate + 0.00389105 Cl- + 0.438657 L-Leucine + 0.00785633 dATP + 0.00389105 Putrescine + 0.0926226 L-Histidine + 0.215426 L-Proline + 0.234679 L-Asparagine + 0.00389105 Co2+ + 0.411598 L-Valine + 0.246647 L-Threonine + 0.00389105 Calomide + 0.00389105 10-Formyltetrahydrofolate + 0.00389105 K+ + 0.00389105 Riboflavin + 0.0156345 dGTP + 0.00389105 Mg_Mg + 0.00389105 Spermidine + 0.282551 L-Isoleucine + 0.00389105 5-Methyltetrahydrofolate + 0.0156345 dCTP + 0.00785633 TTP + 0.00389105 Siroheme + 0.0290879 Bactoprenyl diphosphate + 0.00389105 Fe2+ + 0.00389105 fe3 + 0.00389105 ACP + 0.0290879 core oligosaccharide lipid A + 0.010648 phosphatidylethanolamine dioctadecanoyl + 0.010648 Phosphatidylglycerol dioctadecanoyl + 0.00389105 Ubiquinone-8 + 0.0290879 Peptidoglycan polymer (n subunits) + 0.010648 Diisoheptadecanoylphosphatidylethanolamine + 0.010648 Dianteisoheptadecanoylphosphatidylethanolamine + 0.010648 Diisoheptadecanoylphosphatidylglycerol + 0.010648 Dianteisoheptadecanoylphosphatidylglycerol + 0.010648 Stearoylcardiolipin (B. subtilis) + 0.010648 Isoheptadecanoylcardiolipin (B. subtilis) + 0.010648 Anteisoheptadecanoylcardiolipin (B. subtilis) + Protein biosynthesis + DNA replication + RNA transcription → 40 ADP + 39.9961 Phosphate + 0.602401 PPi + 40 H+ + 0.00389105 Dimethylbenzimidazole + 0.00389105 Cobinamide + Biomass + 0.00389105 apo-ACP + 0.0290879 Peptidoglycan polymer (n-1 subunits) | cytosol | - | UNIVERSAL | -
Peptidoglycan subunit synthesis | Undecaprenyl-diphospho-N-acetylmuramoyl--N-acetylglucosamine-L-ala-D-glu-meso-2-6-diaminopimeloyl-D-ala-D-ala + Peptidoglycan polymer (n-1 subunits) ⇌ Bactoprenyl diphosphate + Peptidoglycan polymer (n subunits) | cytosol | - | peg.4698 | -
2-keto-4-methylthiobutyrate transamination | L-Glutamate + 4-methylthio 2-oxobutyrate ⇌ 2-Oxoglutarate + L-Methionine | cytosol | 2.6.1.5 | GAPFILLING | -
Taurine, 2-oxoglutarate:O2 oxidoreductase (sulfite-forming) | O2 + 2-Oxoglutarate + Taurine → CO2 + Succinate + Sulfite + Aminoacetaldehyde | cytosol | 1.14.11.17 | (peg.2310) or (peg.3934) | -
fumarate reductase | Fumarate + Menaquinol 8 ⇌ Succinate + Menaquinone 8 | cytosol | 1.3.99.1 | peg.1582 and peg.1583 and peg.1584 and peg.1585 | -
succinate transporter in/out via proton symport | Succinate [extracellular] + H+ [extracellular] ⇌ Succinate [cytosol] + H+ [cytosol] | several | 2.A.56.-.- | (peg.3778) or (peg.4616) or (peg.5164) or (peg.885) | -
Succinate-semialdehyde:NADP+ oxidoreductase | H2O + NADP + 4-Oxobutanoate ⇌ NADPH + Succinate + 2 H+ | cytosol | 1.2.1.16, 1.2.1.79 | peg.266 | -
succinate transport via proton symport (2 H) | Succinate [extracellular] + 2 H+ [extracellular] ⇌ Succinate [cytosol] + 2 H+ [cytosol] | several | - | peg.1184 | -
fumarate reductase | Fumarate + 2-Demethylmenaquinol 8 ⇌ Succinate + 2-Demethylmenaquinone 8 | cytosol | 1.3.99.1 | peg.1582 and peg.1583 and peg.1584 and peg.1585 | -
succinate dehydrogenase (irreversible) | Succinate + Ubiquinone-8 ⇌ Fumarate + Ubiquinol-8 | cytosol | 1.3.99.1 | peg.1582 and peg.1583 and peg.1584 and peg.1585 | -
fumarate transport in/out via proton symport | H+ [extracellular] + Fumarate [extracellular] ⇌ H+ [cytosol] + Fumarate [cytosol] | several | 2.A.56.-.- | (peg.3778) or (peg.4616) or (peg.5164) or (peg.885) | -
Fumarate transport via proton symport (2 H) | 2 H+ [extracellular] + Fumarate [extracellular] ⇌ 2 H+ [cytosol] + Fumarate [cytosol] | several | - | peg.1184 | -
NADH dehydrogenase (demethylmenaquinone-8 & 0 protons) | NADH + H+ + 2-Demethylmenaquinone 8 → NAD + 2-Demethylmenaquinol 8 | cytosol | 1.6.5.2, 1.6.5.3 | (peg.2691) or (peg.4538) | -
Glycolate oxidase | Glycolate + 2-Demethylmenaquinone 8 → Glyoxalate + 2-Demethylmenaquinol 8 | cytosol | - | peg.5350 and peg.5351 and peg.5352 | -
aldehyde dehydrogenase (glyoxylate, NAD) | H2O + NAD + Glyoxalate ⇌ NADH + 2 H+ + Oxalate | cytosol | - | (peg.1984) or (peg.220) or (peg.367) or (peg.4021) or (peg.4188) or (peg.5309) | -
Glycolate oxidase | Glycolate + Ubiquinone-8 ⇌ Glyoxalate + Ubiquinol-8 | cytosol | - | peg.5350 and peg.5351 and peg.5352 | -
Glyoxylate carboxy-lyase (dimerizing) | 2 Glyoxalate + H+ → CO2 + Tartronate semialdehyde | cytosol | 4.1.1.47 | peg.1503 | -
(R)-Glycerate:NADP+ oxidoreductase | NADP + Glycerate ⇌ NADPH + H+ + Tartronate semialdehyde | cytosol | 1.1.1.60 | (peg.1501) or (peg.1577) or (peg.3312) | -
Hydroxypyruvate ketol-isomerase | Hydroxypyruvate ⇌ Tartronate semialdehyde | cytosol | 5.3.1.22 | (peg.1502) or (peg.551) | -
glycerol-3-phosphate dehydrogenase (demethylmenaquinone-8) | Glycerol-3-phosphate + 2-Demethylmenaquinone 8 → Glycerone-phosphate + 2-Demethylmenaquinol 8 | cytosol | 1.1.5.3, 1.1.99.5 | peg.3025 | -
D-Fructose 1-phosphate D-glyceraldehyde-3-phosphate-lyase | D-fructose-1-phosphate ⇌ Glycerone-phosphate + D-Glyceraldehyde | cytosol | 4.1.2.13 | peg.556 | -
Glycerone phosphate phosphohydrolase (alkaline optimum) | H2O + Glycerone-phosphate → Phosphate + H+ + Glycerone | cytosol | 3.1.3.1 | peg.3296 | -
Phosphoenolpyruvate:glycerone phosphotransferase | Phosphoenolpyruvate + Glycerone ⇌ Pyruvate + Glycerone-phosphate | cytosol | 2.7.1.121 | peg.3759 and peg.4466 and peg.3562 and peg.3759 | -
L-Lactate dehydrogenase (ubiquinone) | L-Lactate + Ubiquinone-8 ⇌ Pyruvate + Ubiquinol-8 | cytosol | 1.1.2.3 | (peg.2382) or (peg.4769) | -
pyruvate oxidase | H2O + Pyruvate + Ubiquinone-8 → CO2 + Acetate + Ubiquinol-8 | cytosol | 1.2.2.2, 1.2.5.1 | peg.5294 | -
(2-Aminoethyl)phosphonate:pyruvate aminotransferase | Pyruvate + Ciliatine ⇌ L-Alanine + Phosphonoacetaldehyde | cytosol | 2.6.1.37 | peg.1311 | -
aminopeptidase | H2O + H+ + met-L-ala-L ⇌ L-Alanine + L-Methionine | cytosol | - | (peg.2748) or (peg.3083) or (peg.3323) or (peg.3657) or (peg.3830) | -
aminopeptidase | H2O + ala-L-Thr-L ⇌ L-Alanine + L-Threonine | cytosol | - | (peg.2748) or (peg.3083) or (peg.3323) or (peg.3657) or (peg.3830) | -
aminopeptidase | H2O + Ala-His ⇌ L-Alanine + L-Histidine | cytosol | 3.4.13.18 | (peg.2748) or (peg.3083) or (peg.3323) or (peg.3657) or (peg.3830) | -
aminopeptidase | H2O + Ala-Gln ⇌ L-Alanine + L-Glutamine | cytosol | 3.4.13.18 | (peg.2748) or (peg.3083) or (peg.3323) or (peg.3657) or (peg.3830) | -
UDP-N-acetylmuramate:L-alanine ligase (ADP-forming) | ATP + L-Alanine + UDP-MurNAc → ADP + Phosphate + H+ + UDP-N-acetylmuramoyl-L-alanine | cytosol | 6.3.2.8 | peg.4411 | -
UDP-N-acetylmuramoyl-L-alanine:D-glutamate ligase(ADP-forming) | ATP + D-Glutamate + UDP-N-acetylmuramoyl-L-alanine → ADP + Phosphate + H+ + UDP-N-acetylmuramoyl-L-alanyl-D-glutamate | cytosol | 6.3.2.9 | peg.4414 | -
aminopeptidase | H2O + Ala-Leu ⇌ L-Alanine + L-Leucine | cytosol | 3.4.13.18 | (peg.2748) or (peg.3083) or (peg.3323) or (peg.3657) or (peg.3830) | -
aminopeptidase | H2O + L-alanylglycine ⇌ Glycine + L-Alanine | cytosol | 3.4.13.18 | (peg.2748) or (peg.3083) or (peg.3323) or (peg.3657) or (peg.3830) | -
Gly-Phe aminopeptidase | H2O + Gly-Phe ⇌ Glycine + L-Phenylalanine | cytosol | 3.4.11.2 | (peg.2748) or (peg.3083) or (peg.3323) or (peg.3657) or (peg.3830) | -
aminopeptidase | H2O + gly-asp-L ⇌ Glycine + L-Aspartate | cytosol | 3.4.13.18 | (peg.2748) or (peg.3083) or (peg.3323) or (peg.3657) or (peg.3830) | -
Gly-Cys aminopeptidase | H2O + Gly-Cys ⇌ Glycine + L-Cysteine | cytosol | 3.4.11.2 | (peg.2748) or (peg.3083) or (peg.3323) or (peg.3657) or (peg.3830) | -
aminopeptidase | H2O + gly-asn-L ⇌ Glycine + L-Asparagine | cytosol | - | (peg.2748) or (peg.3083) or (peg.3323) or (peg.3657) or (peg.3830) | -
Gly-Try aminopeptidase | H2O + Gly-Tyr ⇌ Glycine + L-Tyrosine | cytosol | 3.4.11.2 | (peg.2748) or (peg.3083) or (peg.3323) or (peg.3657) or (peg.3830) | -
aldehyde dehydrogenase (aminoacetaldehyde, NAD) | H2O + NAD + Aminoacetaldehyde ⇌ NADH + Glycine + 2 H+ | cytosol | - | (peg.1984) or (peg.220) or (peg.367) or (peg.4021) or (peg.4188) or (peg.5309) | -
glycine transport in/out via proton symport | Glycine [extracellular] + H+ [extracellular] ⇌ Glycine [cytosol] + H+ [cytosol] | several | 2.A.3.1.- | peg.790 | -
Gly-Leu aminopeptidase | H2O + Gly-Leu ⇌ Glycine + L-Leucine | cytosol | 3.4.11.2 | (peg.2748) or (peg.3083) or (peg.3323) or (peg.3657) or (peg.3830) | -
aminopeptidase | H2O + Gly-Met ⇌ Glycine + L-Methionine | cytosol | 3.4.13.18 | (peg.2748) or (peg.3083) or (peg.3323) or (peg.3657) or (peg.3830) | -
membrane alanyl aminopeptidase | H2O + Cys-Gly ⇌ Glycine + L-Cysteine | cytosol | 3.4.11.2 | (peg.2748) or (peg.3083) or (peg.3323) or (peg.3657) or (peg.3830) | -
aminopeptidase | H2O + Gly-Gln ⇌ Glycine + L-Glutamine | cytosol | 3.4.13.18 | (peg.2748) or (peg.3083) or (peg.3323) or (peg.3657) or (peg.3830) | -
Aminoacetic acid:oxygen oxidoreductase (deaminating) | H2O + O2 + Glycine → NH3 + H2O2 + Glyoxalate | cytosol | 1.4.3.3 | peg.4548 | -
Carbon-dioxide:L-glutamine amido-ligase (ADP-forming, | H2O + 2 ATP + L-Glutamine + H2CO3 → 2 ADP + Phosphate + L-Glutamate + H+ + Carbamoylphosphate | cytosol | 6.3.5.5 | peg.4754 and peg.4756 | -
dTDP-4-amino-4,6-dideoxy-D-glucose:2-oxoglutarate aminotransferase | 2-Oxoglutarate + dTDP-4-amino-4,6-dideoxy-D-glucose ⇌ L-Glutamate + dTDP-4-oxo-6-deoxy-D-glucose | cytosol | 2.6.1.33 | peg.3155 | -
Carbamoyl-phosphate:L-aspartate carbamoyltransferase | L-Aspartate + Carbamoylphosphate → Phosphate + 2 H+ + N-Carbamoyl-L-aspartate | cytosol | 2.1.3.2 | peg.403 | -
(S)-Dihydroorotate amidohydrolase | H2O + S-Dihydroorotate ⇌ H+ + N-Carbamoyl-L-aspartate | cytosol | 3.5.2.3 | (peg.3527) or (peg.402) or (peg.5538) | -
thiazole phosphate synthesis | ATP + L-Tyrosine + L-Cysteine + 1-deoxy-D-xylulose5-phosphate → H2O + CO2 + PPi + AMP + L-Alanine + 4-Methyl-5--2-phosphoethyl-thiazole + 4-Hydroxy-benzylalcohol | cytosol | - | (peg.2062 and peg.2103 and peg.381 and peg.382 and peg.5115) or (peg.2103 and peg.2958 and peg.381 and peg.382 and peg.5115) or (peg.2103 and peg.3667 and peg.381 and peg.382 and peg.5115) or (peg.2103 and peg.381 and peg.3813 and peg.382 and peg.5115) | -
aminopeptidase | H2O + ala-L-asp-L ⇌ L-Alanine + L-Aspartate | cytosol | 3.4.13.18 | (peg.2748) or (peg.3083) or (peg.3323) or (peg.3657) or (peg.3830) | -
Aspartate-H+ symport | L-Aspartate [extracellular] + H+ [extracellular] ⇌ L-Aspartate [cytosol] + H+ [cytosol] | several | - | peg.5476 | -
L-Aspartic acid:oxygen oxidoreductase (deaminating) | H2O + O2 + L-Aspartate → NH3 + H2O2 + Oxaloacetate | cytosol | 1.4.3.2 | peg.762 | -
Malate dehydrogenase (ubiquinone 8 as acceptor) | L-Malate + Ubiquinone-8 ⇌ Oxaloacetate + Ubiquinol-8 | cytosol | 1.1.5.4, 1.1.99.16 | (peg.3452) or (peg.4640) | -
transport of 4-hydroxybenzyl alcohol [extraorganism-cytosol](passive) | 4-Hydroxy-benzylalcohol [extracellular] ⇌ 4-Hydroxy-benzylalcohol [cytosol] | several | - | GAPFILLING | -
L-methionine:oxidized-thioredoxin S-oxidoreductase | H2O + L-Methionine + trdox ⇌ L-Methionine S-oxide + trdrd | cytosol | 1.8.4.13 | peg.5015 | -
Ribonucleotide reductase: GTP | GTP + trdrd → H2O + dGTP + trdox | cytosol | 1.17.4.2 | peg.1920 | -
ATP:nucleoside-diphosphate phosphatransferase | ATP + dGDP ⇌ ADP + dGTP | cytosol | 2.7.4.6 | peg.3806 | -
2'-Deoxycytidine diphosphate:oxidized-thioredoxin 2'-oxidoreductase | CDP + trdrd → H2O + dCDP + trdox | cytosol | 1.17.4.1 | peg.1156 and peg.1157 | -
Ribonucleotide reductase: ATP | ATP + trdrd → H2O + dATP + trdox | cytosol | 1.17.4.2 | peg.1920 | -
guanylate kinase (GMP:dATP) | dATP + GMP ⇌ GDP + dADP | cytosol | 2.7.4.8 | (peg.3373) or (peg.5333) | -
ATP:nucleoside-diphosphate phosphatransferase | ATP + dADP ⇌ ADP + dATP | cytosol | 2.7.4.6 | peg.3806 | -
Ribonucleotide reductase: CTP | CTP + trdrd → H2O + dCTP + trdox | cytosol | 1.17.4.2 | peg.1920 | -
Ribonucleotide reductase: GDP | GDP + trdrd → H2O + dGDP + trdox | cytosol | 1.17.4.1 | peg.1156 and peg.1157 | -
Ribonucleotide reductase: ADP | ADP + trdrd → H2O + dADP + trdox | cytosol | 1.17.4.1 | peg.1156 and peg.1157 | -
2'-Deoxyuridine 5'-diphosphate:oxidized-thioredoxin | UDP + trdrd → H2O + dUDP + trdox | cytosol | 1.17.4.1 | peg.1156 and peg.1157 | -
ATP:dTMP phosphotransferase | ATP + dUMP ⇌ ADP + dUDP | cytosol | 2.7.4.4 | peg.3654 | -
Ribonucleotide reductase: UTP | UTP + trdrd → H2O + dUTP + trdox | cytosol | 1.17.4.2 | peg.1920 | -
hydrogen peroxide reductase (thioredoxin) | H2O2 + trdrd → 2 H2O + trdox | cytosol | 1.11.1.- | (peg.5237) or (peg.860) | -
Branched chain amino acid:H+ symporter (Leucine) | H+ [extracellular] + L-Leucine [extracellular] ⇌ H+ [cytosol] + L-Leucine [cytosol] | several | - | (peg.1591) or (peg.1971) | -
TYRt6 | H+ [extracellular] + L-Tyrosine [extracellular] ⇌ H+ [cytosol] + L-Tyrosine [cytosol] | several | 2.A.3.1.- | (peg.3000) or (peg.867) | -
PHEt6 | L-Phenylalanine [extracellular] + H+ [extracellular] ⇌ L-Phenylalanine [cytosol] + H+ [cytosol] | several | 2.A.3.1.- | (peg.3000) or (peg.867) | -
2-Phosphonoacetaldehyde phosphonohydrolase | H2O + Phosphonoacetaldehyde → Phosphate + Acetaldehyde | cytosol | 3.11.1.1 | peg.1312 | -
Acetoin dehydrogenase | NAD + CoA + ACTN ⇌ NADH + Acetyl-CoA + H+ + Acetaldehyde | cytosol | 2.3.1.190 | peg.4149 and peg.4150 and peg.4151 | -
acetyl-CoA:[acyl-carrier-protein] S-acetyltransferase | Acetyl-CoA + ACP ⇌ CoA + Acetyl-ACP | cytosol | 2.3.1.180 | peg.2965 | -
Acetyl-CoA:carbon-dioxide ligase (ADP-forming) | ATP + Acetyl-CoA + H2CO3 ⇌ ADP + Phosphate + H+ + Malonyl-CoA | cytosol | 6.4.1.2 | (peg.495) or (peg.1401) or (peg.2167) | -
Glucose-phosphotransferase (PTS) system | D-Glucose [extracellular] + Phosphoenolpyruvate [cytosol] ⇌ Pyruvate [cytosol] + D-glucose-6-phosphate [cytosol] | several | - | peg.3759 and peg.4466 and peg.3562 | -
D-fructose transport via PEP:Pyr PTS | Phosphoenolpyruvate [cytosol] + D-Fructose [extracellular] ⇌ Pyruvate [cytosol] + D-fructose-1-phosphate [cytosol] | several | - | peg.3560 and peg.3562 and peg.3759 and peg.4466 and peg.3759 | -
D-Amino acid dehydrogenase | H2O + FAD + D-Alanine ⇌ NH3 + Pyruvate + FADH2 | cytosol | 1.4.99.1 | peg.5301 | -
N-Acetyl-D-glucosamine transport via PEP:Pyr PTS | Phosphoenolpyruvate [cytosol] + N-Acetyl-D-glucosamine [extracellular] ⇌ Pyruvate [cytosol] + N-Acetyl-D-glucosamine 6-phosphate [cytosol] | several | - | peg.3760 and peg.3759 and peg.4466 and peg.3562 and peg.3759 | -
maltose transport via PEP:Pyr PTS | Phosphoenolpyruvate [cytosol] + Maltose [extracellular] ⇌ Pyruvate [cytosol] + maltose-6-phosphate [cytosol] | several | - | peg.3759 and peg.4466 and peg.3562 and peg.3759 | -
Galactitol transport via PEP:Pyr PTS | Phosphoenolpyruvate [cytosol] + Dulcose [extracellular] ⇌ Pyruvate [cytosol] + Galactitol 1-phosphate [cytosol] | several | - | peg.3759 and peg.4466 and peg.3562 and peg.3759 | -
Fructose transport via PEP:Pyr PTS (f6p generating) | Phosphoenolpyruvate [cytosol] + D-Fructose [extracellular] ⇌ Pyruvate [cytosol] + D-fructose-6-phosphate [cytosol] | several | - | peg.3759 and peg.4466 and peg.3562 and peg.3759 | -
D-mannose transport via PEP:Pyr PTS | Phosphoenolpyruvate [cytosol] + D-Mannose [extracellular] ⇌ Pyruvate [cytosol] + D-mannose-6-phosphate [cytosol] | several | - | peg.3759 and peg.4466 and peg.3562 and peg.3759 | -
D-glucosamine transport via PEP:Pyr PTS | Phosphoenolpyruvate [cytosol] + GLUM [extracellular] ⇌ Pyruvate [cytosol] + D-Glucosamine phosphate [cytosol] | several | - | peg.3759 and peg.4466 and peg.3562 and peg.3759 | -
N-acetyl-D-mannosamine transport via PTS | Phosphoenolpyruvate [cytosol] + N-Acetyl-D-mannosamine [extracellular] ⇌ Pyruvate [cytosol] + N-Acetylmannosamine 6-phosphate [cytosol] | several | - | peg.3759 and peg.4466 and peg.3562 and peg.3759 | -
mannitol transport via PEP:Pyr PTS | Phosphoenolpyruvate [cytosol] + D-Mannitol [extracellular] ⇌ Pyruvate [cytosol] + D-mannitol-1-phosphate [cytosol] | several | - | peg.3759 and peg.4466 and peg.3562 and peg.3759 | -
sucrose transport via PEP:Pyr PTS | Phosphoenolpyruvate [cytosol] + Sucrose [extracellular] ⇌ Pyruvate [cytosol] + 6-Phosphosucrose [cytosol] | several | - | peg.3759 and peg.4466 and peg.3562 and peg.3759 | -
trehalose transport via PEP:Pyr PTS | Phosphoenolpyruvate [cytosol] + TRHL [extracellular] ⇌ Pyruvate [cytosol] + Trehalose 6-phosphate [cytosol] | several | 2.7.1.69 | peg.3759 and peg.4466 and peg.3562 and peg.3759 | -
D-sorbitol transport via PEP:Pyr PTS | Phosphoenolpyruvate [cytosol] + Sorbitol [extracellular] ⇌ Pyruvate [cytosol] + Sorbitol 6-phosphate [cytosol] | several | - | peg.3759 and peg.4466 and peg.3562 and peg.3759 | -
alpha-D-Glucose 6-phosphate ketol-isomerase | D-glucose-6-phosphate ⇌ beta-D-Glucose 6-phosphate | cytosol | 5.1.3.15 | peg.4730 | -
alpha-D-Glucose 1-phosphate 1,6-phosphomutase | Glucose-1-phosphate ⇌ D-glucose-6-phosphate | cytosol | 5.4.2.5 | peg.5319 | -
S-adenosylmethione:2-demethylmenaquinone methyltransferase | S-Adenosyl-L-methionine + 2-Demethylmenaquinone 8 → S-Adenosyl-homocysteine + H+ + Menaquinone 8 | cytosol | - | peg.5060 | -
Methyltransferase | S-Adenosyl-homocysteine + H+ + 5-Methyltetrahydropteroyltri-L-glutamate ⇌ S-Adenosyl-L-methionine + Tetrahydropteroyltri-L-glutamate | cytosol | 2.1.1.- | peg.1927 | -
Biotin synthase | S-Adenosyl-L-methionine + S + Dethiobiotin → L-Methionine + H+ + BIOT + 5'-Deoxyadenosine | cytosol | 2.8.1.6 | peg.501 | -
3-demethylubiquinone-9 3-o-methyltransferase | S-Adenosyl-L-methionine + 2-Octaprenyl-3-methyl-5-hydroxy-6-methoxy-1,4-benzoquinone ⇌ S-Adenosyl-homocysteine + Ubiquinone-8 | cytosol | 2.1.1.64 | peg.3171 | -
S-adenosyl-L-methionine:(E)-prop-1-ene-1,2,3-tricarboxylate | S-Adenosyl-L-methionine + trans-Aconitate ⇌ S-Adenosyl-homocysteine + (E)-3-(Methoxycarbonyl)pent-2-enedioate | cytosol | 2.1.1.144 | peg.2564 | -
NADH dehydrogenase (menaquinone-8 & 0 protons) | NADH + H+ + Menaquinone 8 → NAD + Menaquinol 8 | cytosol | 1.6.5.3 | (peg.2691) or (peg.4538) | -
cytochrome oxidase bd (menaquinol-8: 2 protons) | 0.5 O2 [cytosol] + 2 H+ [cytosol] + Menaquinol 8 [cytosol] → H2O [cytosol] + 2 H+ [extracellular] + Menaquinone 8 [cytosol] | several | - | (peg.1318 and peg.1319 and peg.1320 and peg.1321) or (peg.1582) or (peg.4430 and peg.4431) | -
Nitrate reductase (Menaquinol-8) | 2 H+ [cytosol] + Nitrate [cytosol] + Menaquinol 8 [cytosol] ⇌ H2O [cytosol] + 2 H+ [extracellular] + Nitrite [cytosol] + Menaquinone 8 [cytosol] | several | - | (peg.1175) or (peg.1780 and peg.1782) or (peg.3871 and peg.3872 and peg.3873 and peg.3874) | -
Ferrocytochrome-c:oxygen oxidoreductase | H2O + Cytochrome c3+ + NO ⇌ 2 H+ + Nitrite + Cytochrome c2+ | cytosol | 1.7.2.1 | peg.520 | -
ammonium-hydroxide:NAD(P)+ oxidoreductase | 3 NADPH + 5 H+ + Nitrite → 2 H2O + 3 NADP + NH3 | cytosol | 1.7.1.4 | peg.1781 and peg.1782 | -
ammonium-hydroxide:NADP+ oxidoreductase | 3 NADH + 5 H+ + Nitrite → 2 H2O + 3 NAD + NH3 | cytosol | 1.7.1.4 | peg.1780 and peg.1781 and peg.1782 | -
Nitrate reductase (Ubiquinol-8) | 2 H+ [cytosol] + Nitrate [cytosol] + Ubiquinol-8 [cytosol] ⇌ H2O [cytosol] + 2 H+ [extracellular] + Nitrite [cytosol] + Ubiquinone-8 [cytosol] | several | 1.7.99.4 | (peg.1173 and peg.1174 and peg.1175) or (peg.1780) or (peg.3871 and peg.3872 and peg.3873 and peg.3874) | -
nitrite transport in via proton symport | H+ [extracellular] + Nitrite [extracellular] ⇌ H+ [cytosol] + Nitrite [cytosol] | several | - | (peg.1784) or (peg.3875 and peg.3876) | -
cytochrome-c oxidase (H+/e- = 2) | 0.5 O2 [cytosol] + 6 H+ [cytosol] + 2 Cytochrome c2+ [cytosol] ⇌ H2O [cytosol] + 4 H+ [extracellular] + 2 Cytochrome c3+ [cytosol] | several | 1.9.3.1 | peg.105 and peg.106 and peg.108 | -
Malate dehydrogenase (menaquinone 8 as acceptor) | L-Malate + Menaquinone 8 → Oxaloacetate + Menaquinol 8 | cytosol | 1.1.99.16 | (peg.3452) or (peg.4640) | -
L-Lactate dehydrogenase (menaquinone) | L-Lactate + Menaquinone 8 → Pyruvate + Menaquinol 8 | cytosol | 1.1.2.3 | (peg.2382) or (peg.4769) | -
Glycolate oxidase | Glycolate + Menaquinone 8 → Glyoxalate + Menaquinol 8 | cytosol | - | peg.5350 and peg.5351 and peg.5352 | -
glycerol-3-phosphate dehydrogenase (menaquinone-8) | Glycerol-3-phosphate + Menaquinone 8 → Glycerone-phosphate + Menaquinol 8 | cytosol | 1.1.99.5 | peg.3025 | -
dihydroorotic acid (menaquinone-8) | S-Dihydroorotate + Menaquinone 8 → Orotate + Menaquinol 8 | cytosol | 1.3.3.1 | peg.3050 | -
Orotidine-5'-phosphate:pyrophosphate phosphoribosyltransferase | PRPP + Orotate → PPi + Orotidylic acid | cytosol | 2.4.2.10 | peg.5328 | -
Orotidine-5'-phosphate carboxy-lyase | H+ + Orotidylic acid → CO2 + UMP | cytosol | 4.1.1.23 | peg.2876 | -
UDPMurAc(oyl-L-Ala-D-gamma-Glu-L-Lys-D-Ala-D-Ala):undecaprenyl- | Undecaprenylphosphate + UDP-N-acetylmuramoyl-L-alanyl-D-glutamyl-6-carboxy-L-lysyl-D-alanyl- D-alanine ⇌ UMP + Undecaprenyl-diphospho-N-acetylmuramoyl-L-alanyl-D-glutamyl-meso-2-6-diaminopimeloyl-D-alanyl-D-alanine | cytosol | 2.7.8.13 | peg.4415 | -
ATP:nucleoside-phosphate phosphotransferase | ATP + UMP ⇌ ADP + UDP | cytosol | 2.7.4.4 | peg.3654 | -
UDPMurAc(oyl-L-Ala-D-gamma-Glu-L-Lys-D-Ala-D-Ala):undecaprenyl- | Undecaprenylphosphate + UDPMurAc(oyl-L-Ala-D-gamma-Glu-L-Lys-D-Ala-D-Ala) ⇌ UMP + MurAc(oyl-L-Ala-D-gamma-Glu-L-Lys-D-Ala-D-Ala)-diphospho- undecaprenol | cytosol | 2.7.8.13 | peg.4415 | -
UDP-N-acetylglucosamine-N-acetylmuramyl-(pentapeptide)pyrophosphoryl-undecaprenol N-acetylglucosamine transferase | UDP-N-acetylglucosamine + MurAc(oyl-L-Ala-D-gamma-Glu-L-Lys-D-Ala-D-Ala)-diphospho- undecaprenol ⇌ UDP + Undecaprenyl-diphospho-N-acetylmuramoyl-(N-acetylglucosamine)-L-alanyl-gamma-D-glutamyl-L-lysyl-D-alanyl-D-alanine | cytosol | 2.4.1.227 | peg.4412 | -
Undecaprenyl-diphospho-N-acetylmuramoyl-(N-acetylglucosamine)- | ATP + NH3 + Undecaprenyl-diphospho-N-acetylmuramoyl-(N-acetylglucosamine)-L-alanyl-gamma-D-glutamyl-L-lysyl-D-alanyl-D-alanine → ADP + Phosphate + H+ + Undecaprenyl-diphospho-N-acetylmuramoyl-(N-acetylglucosamine)-L-alanyl-D-isoglutaminyl-L-lysyl-D-alanyl-D-alanine | cytosol | 6.3.1.2 | peg.5116 | -
UDP-N-acetylglucosamine-N-acetylmuramyl-(pentapeptide)pyrophosphoryl-undecaprenol N-acetylglucosamine transferase | UDP-N-acetylglucosamine + Undecaprenyl-diphospho-N-acetylmuramoyl-L-alanyl-D-glutamyl-meso-2-6-diaminopimeloyl-D-alanyl-D-alanine ⇌ UDP + Undecaprenyl-diphospho-N-acetylmuramoyl--N-acetylglucosamine-L-ala-D-glu-meso-2-6-diaminopimeloyl-D-ala-D-ala | cytosol | 2.4.1.227 | peg.4412 | -
Undecaprenyl-diphospho-N-acetylmuramoyl-(N-acetylglucosamine)- | ATP + NH3 + Undecaprenyl-diphospho-N-acetylmuramoyl--N-acetylglucosamine-L-ala-D-glu-meso-2-6-diaminopimeloyl-D-ala-D-ala → ADP + Phosphate + H+ + Undecaprenyl-diphospho-N-acetylmuramoyl-(N-acetylglucosamine)-L-alanyl-D-glutaminyl-meso-2,6-diaminopimeloyl-D-alanyl-D-alanine | cytosol | 6.3.1.2 | peg.5116 | -
Proton sodium antiport | H+ [cytosol] + Na+_Na [extracellular] ⇌ H+ [extracellular] + Na+_Na [cytosol] | several | - | (peg.3738) or (peg.5515) | -
Na+:proline symport | L-Proline [extracellular] + Na+_Na [extracellular] ⇌ L-Proline [cytosol] + Na+_Na [cytosol] | several | - | peg.784 | -
transport of malonate [extraorganism-cytosol](secondary symport) | Malonate [extracellular] + Na+_Na [extracellular] ⇌ Malonate [cytosol] + Na+_Na [cytosol] | several | - | peg.216 and peg.217 | -
malonate decarboxylase | H+ + Malonate → CO2 + Acetate | cytosol | 4.1.1.88, 4.1.1.89 | peg.209 and peg.210 and peg.211 and peg.212 and peg.213 and peg.214 and peg.215 | -
Lysophospholipase L2 (2-acylglycerophosphoglycerol, n-C18:1) | H2O + 2-Acyl-sn-glycero-3-phosphoglycerol octadec-11-enoyl ⇌ H+ + Glycerophosphoglycerol + octadecenoate | cytosol | 3.1.1.5 | (peg.309) or (peg.3301) | -
Lysophospholipase L1 (2-acylglycerophosphoglycerol, n-C12:0) (periplasm) | H2O + 1-Acyl-sn-glycero-3-phosphoglycerol dodecanoyl ⇌ H+ + ddca + Glycerophosphoglycerol | cytosol | 3.1.1.5 | (peg.309) or (peg.3301) | -
Lysophospholipase L1 (2-acylglycerophosphoethanolamine, n-C12:0) (periplasm) | H2O + 1-Acyl-sn-glycero-3-phosphoethanolamine dodecanoyl ⇌ H+ + Glycerophosphoethanolamine + ddca | cytosol | 3.1.1.5 | (peg.309) or (peg.3301) | -
Lysophospholipase L2 (2-acylglycerophosphoethanolamine, n-C16:1) | H2O + 2-Acyl-sn-glycero-3-phosphoethanolamine hexadec-9-enoyl ⇌ H+ + Glycerophosphoethanolamine + hexadecenoate | cytosol | 3.1.1.5 | (peg.309) or (peg.3301) | -
Lysophospholipase L1 (2-acylglycerophosphoethanolamine, n-C16:1) (periplasm) | H2O + 1-Acyl-sn-glycero-3-phosphoethanolamine hexadec-9-enoyl ⇌ H+ + Glycerophosphoethanolamine + hexadecenoate | cytosol | 3.1.1.5 | (peg.309) or (peg.3301) | -
Lysophospholipase L1 (2-acylglycerophosphoethanolamine, n-C18:1) (periplasm) | H2O + L-2-Lysophosphatidylethanolamine ⇌ H+ + Glycerophosphoethanolamine + octadecenoate | cytosol | 3.1.1.5 | (peg.309) or (peg.3301) | -
Lysophospholipase L2 (2-acylglycerophosphoethanolamine, n-C18:1) | H2O + 2-Acyl-sn-glycero-3-phosphoethanolamine octadec-11-enoyl ⇌ H+ + Glycerophosphoethanolamine + octadecenoate | cytosol | 3.1.1.5 | (peg.309) or (peg.3301) | -
Lysophospholipase L1 (2-acylglycerophosphoethanolamine, n-C14:1) (periplasm) | H2O + 1-Acyl-sn-glycero-3-phosphoethanolamine tetradec-7-enoyl ⇌ H+ + Glycerophosphoethanolamine + tetradecenoate | cytosol | 3.1.1.5 | (peg.309) or (peg.3301) | -
Lysophospholipase L2 (2-acylglycerophosphoethanolamine, n-C14:1) | H2O + 2-Acyl-sn-glycero-3-phosphoethanolamine tetradec-7-enoyl ⇌ H+ + Glycerophosphoethanolamine + tetradecenoate | cytosol | 3.1.1.5 | (peg.309) or (peg.3301) | -
Lysophospholipase L1 (2-acylglycerophosphoethanolamine, n-C16:0) (periplasm) | H2O + 1-Acyl-sn-glycero-3-phosphoethanolamine hexadecanoyl ⇌ H+ + Palmitate + Glycerophosphoethanolamine | cytosol | 3.1.1.5 | (peg.309) or (peg.3301) | -
Lysophospholipase L1 (2-acylglycerophosphoglycerol, n-C16:0) (periplasm) | H2O + 1-Acyl-sn-glycero-3-phosphoglycerol hexadecanoyl ⇌ H+ + Palmitate + Glycerophosphoglycerol | cytosol | 3.1.1.5 | (peg.309) or (peg.3301) | -
Lysophospholipase L2 (2-acylglycerophosphotidate, n-C16:0) | H2O + 2-hexadecanoyl-sn-glycerol 3-phosphate ⇌ H+ + Glycerol-3-phosphate + Palmitate | cytosol | 3.1.1.5 | (peg.309) or (peg.3301) | -
Lysophospholipase L1 (2-acylglycerophosphotidate, n-C16:1) (periplasm) | H2O + 1-hexadec-9-enoyl-sn-glycerol 3-phosphate ⇌ H+ + Glycerol-3-phosphate + hexadecenoate | cytosol | 3.1.1.5 | (peg.309) or (peg.3301) | -
Lysophospholipase L2 (2-acylglycerophosphotidate, n-C18:1) | H2O + 2-octadec-11-enoyl-sn-glycerol 3-phosphate ⇌ H+ + Glycerol-3-phosphate + octadecenoate | cytosol | 3.1.1.5 | (peg.309) or (peg.3301) | -
Phosphatidylglycerol synthase (n-C18:0) | Glycerol-3-phosphate + CDP-1,2-dioctadecanoylglycerol ⇌ CMP + Phosphatidylglycerophosphate dioctadecanoyl | cytosol | 2.7.8.5 | (peg.2541) or (peg.2584) | -
phosphatidylglycerol phosphate phosphatase (n-C18:0) | H2O + Phosphatidylglycerophosphate dioctadecanoyl → Phosphate + H+ + Phosphatidylglycerol dioctadecanoyl | cytosol | 3.1.3.27 | peg.4049 | -
stearoyl-cardiolipin synthase | 2 Phosphatidylglycerol dioctadecanoyl ⇌ Glycerol + Stearoylcardiolipin (B. subtilis) | cytosol | - | (peg.2155) or (peg.5307) or (peg.5391) | -
isohexadecanoyl-cardiolipin synthase | 2 Diisohexadecanoylphosphatidylglycerol ⇌ Glycerol + Isohexadecanoylcardiolipin (B. subtilis) | cytosol | - | (peg.2155) or (peg.5307) or (peg.5391) | -
isopentadecanoyl-cardiolipin synthase | 2 Diisopentadecanoylphosphatidylglycerol ⇌ Glycerol + Isopentadecanoylcardiolipin (B. subtilis) | cytosol | - | (peg.2155) or (peg.5307) or (peg.5391) | -
isotetradecanoyl-cardiolipin synthase | 2 Diisotetradecanoylphosphatidylglycerol ⇌ Glycerol + Isotetradecanoylcardiolipin (B. subtilis) | cytosol | - | (peg.2155) or (peg.5307) or (peg.5391) | -
palmitoyl-cardiolipin synthase | 2 Phosphatidylglycerol dihexadecanoyl ⇌ Glycerol + Palmitoylcardiolipin (B. subtilis) | cytosol | - | (peg.2155) or (peg.5307) or (peg.5391) | -
isoheptadecanoyl-cardiolipin synthase | 2 Diisoheptadecanoylphosphatidylglycerol ⇌ Glycerol + Isoheptadecanoylcardiolipin (B. subtilis) | cytosol | - | (peg.2155) or (peg.5307) or (peg.5391) | -
Glycerophosphodiester phosphodiesterase (Glycerophosphoglycerol) | H2O + Glycerophosphoglycerol ⇌ Glycerol-3-phosphate + Glycerol | cytosol | 3.1.4.46 | (peg.2352) or (peg.2990) or (peg.348) or (peg.4790) | -
glycerol-3-phosphate acyltransferase (C14:0) | Glycerol-3-phosphate + Myristoyl-ACP → ACP + 1-tetradecanoyl-sn-glycerol 3-phosphate | cytosol | 2.3.1.15 | (peg.2969 and peg.582) or (peg.3673) | -
2-methylpropionyl-CoA:[acyl-carrier-protein] transferase | Isobutyryl-CoA + ACP ⇌ CoA + isobutyryl-ACP | cytosol | 2.3.1.0 | peg.2968 | -
2-methylpropionyl-ACP:malonyl-[acyl-carrier-protein] C-acyltransferase (decarboxylating) | H+ + Malonyl-acyl-carrierprotein- + isobutyryl-ACP → CO2 + ACP + 4-methyl-3-oxo-pentanoyl-ACP | cytosol | 2.3.1.0 | peg.2965 | -
3-methylbutanoyl-CoA:[acyl-carrier-protein] transferase | Isovaleryl-CoA + ACP ⇌ CoA + isovaleryl-ACP | cytosol | 2.3.1.0 | peg.2968 | -
3-methylbutanoyl-ACP:malonyl-[acyl-carrier-protein] C-acyltransferase (decarboxylating) | H+ + Malonyl-acyl-carrierprotein- + isovaleryl-ACP → CO2 + ACP + 5-methyl-3-oxo-hexanoyl-ACP | cytosol | 2.3.1.0 | peg.2965 | -